Histidine metabolism in Prevotella disiens (metagenomic species pangenome msp_1412)
Subsystem of Gut microbiome atlas model msp_1412, a genome-scale metabolic model of Prevotella disiens (metagenomic species pangenome msp_1412). It holds 9 reactions.
The model file names no subsystems; reactions are grouped by the subsystem or pathway that their identifiers have in BiGG, VMH, KEGG or MetaCyc, so a group may be only a fragment of its pathway.

reaction | equation | compartment | EC | gene rule | PMID
Nalpha-(beta-alanyl)-L-histidine hydrolase | H2O + Carnosine <=> beta-Alanine + L-Histidine | cytosol | 3.4.13.3, 3.4.13.20 | - | -
L-Histidine ammonia-lyase | L-Histidine <=> NH3 + Urocanate | cytosol | 4.3.1.3 | - | -
4-imidazolone-5-propanoate amidohydrolase | H2O + 4-Imidazolone-5-propanoate => N-Formimino-L-glutamate | cytosol | 3.5.2.7 | - | -
5-Formiminotetrahydrofolate:L-glutamate N-formiminotransferase | L-Glutamate + 5-Formiminotetrahydrofolate <=> Tetrahydrofolate + N-Formimino-L-glutamate | cytosol | 2.1.2.5 | - | -
4,5-Dihydro-4-oxo-5-imidazolepropanoate hydro-lyase | 4-Imidazolone-5-propanoate => H2O + Urocanate | cytosol | 4.2.1.49 | - | -
L-Histidinol-phosphate phosphohydrolase | H2O + L-histidinol-phosphate => Phosphate + H+ + L-Histidinol | cytosol | 3.1.3.15 | - | -
5-Amino-2-oxopentanoate:2-oxoglutarate aminotransferase | 2-Oxoglutarate + L-histidinol-phosphate <=> L-Glutamate + imidazole acetol-phosphate | cytosol | 2.6.1.9 | - | -
Phosphoribosyl-ATP pyrophosphohydrolase | H2O + Phosphoribosyl-ATP => PPi + Phosphoribosyl-AMP | cytosol | 3.6.1.31 | - | -
1-(5-phospho-D-ribosyl)-AMP 1,6-hydrolase | H2O + Phosphoribosyl-AMP <=> phosphoribosylformiminoaicar-phosphate | cytosol | 3.5.4.19 | - | -